One subsystem of reduced_model_S19 (LewisLabUCSD/iCHO3K), a genome-scale metabolic model of an organism or community that the file does not name: 233 reactions.

Boundary reactions, extracellular space, both ways: cholesteryl docosahexanoate, cholesterol-ester (22:6, delta 4,7,10,13,16,19); 11-deoxycortisol; 11-deoxycorticosterone; 17alpha-hydroxypregnenolone; 1-alpha,25-dihydroxyvitamin d3; 7-ketolithocholate; 5alpha-pregnane-3,20-dione; 2-methoxyestrone; 2-methoxyestradiol-17beta; chenodeoxycholic acid-3glucuronide, cdca-3g; 17alpha-hydroxypregnenolone sulfate; 11-Dehydro-thromboxane B2; 5alpha-androstane-3alpha,17beta-diol; allopregnanolone; 7,8-dihydrobiopterin; 5,15-dihete; deoxycholic acid-24glucuronide, cda-24g; 16alpha-hydroxydehydroepiandrosterone; 5-s-cysteinylglycine dopa; glutarate; ldl (low-density lipoprotein); ldl-remnant (low-density lipoprotein); homovanillate; lithocholic acid-24glucuronide, cdca-24g; lithocholic acid-3glucuronide, cdca-3g; n,n-diethylglycine; n-acetylneuraminate; n-acetylneuraminosyl-d-galactosyl-n-acetyl-d-galactosaminyl-(n-acetylneuraminosyl)-d-galactosyl-d-glucosylceramide dianion; gd2; gm1b; keto-phenylpyruvate; pregnenolone; 5beta-cholestane-3alpha,7alpha,26-triol; lidocaine; 2,6-dimethylaniline; 10-formyltetrahydrofolate; 10-formyltetrahydrofolate-[glu](7); 15-keto-prostaglandin f2a; 1 methylnicotinamide c7h9n2o; 2 hydroxybutyrate c4h7o3; 2-hydroxyphenylacetate; 3,4-dihydroxyphenylethyleneglycol; 3,4-dihydroxy-l-phenylalanine; L-Dopa; 3',5'-cyclic gmp; 3-methylimidazoleacetic acid; 4-aminobutanoate; 4-aminobutanal; 4hdebrisoquine c; trans 4 hydroxy l proline c5h9no3; 4-methylpentanal; 4mtolbutamide c; 5-formyltetrahydrofolate; 5-methyltetrahydrofolate; heptaglutamyl folate (dhf); heptaglutamyl folate (thf); Acetone; adp c10h12n5o10p2; 1-alkyl 2-lysoglycerol 3-phosphocholine; beta-alanine; d-alanyl-d-alanine; aldstrn c; androsterone glucuronide; antipyrene c; aquacob(iii)alamin; l-arabinose; l-argininium(1+); d-aspartate(1-); (r)-3-hydroxybutanoate; bilirubin beta-diglucuronide; beta-tocopherol; chenodeoxycholate; (5z,9e,14z)-(8xi,11r,12s)-11,12-epoxy-8-hydroxyicosa-5,9,14-trienoate; camp c10h11n5o6p; alloxan; alpha-Cehc; gama-carboxyethyl-hydroxychroman; spermine dialdehyde; spermidine dialdehyde; hypochlorous acid; alpha-cehc-glucuronide; gama-cehc-glucuronide; chloride; cmp c9h12n3o8p; carbon monoxide; coumarin; 2h-1-benzopyran-2-one; coproporphyrinogen i; creatine cytosol; chondroitin sulfate e (galnac4,6dis-glca) proteoglycan; hydrogen cyanide; deoxycholate; debrisoquine c; dgmp c10h12n5o7p; dgtp c10h12n5o13p3; 3alpha,7alpha-dihydroxy-5beta-cholestanate; 7,8-dihydrofolate; digalactosylceramidesulfate; dmantipyrine c; 2,6 dimethylheptanoyl carnitine; ebastine c; hydroxylated ebastine; 17beta-estradiol 3-glucosiduronic acid; estrone 3-glucosiduronic acid; ethanol; fmn c17h19n4o9p; (gal)4 (glc)1 (glcnac)3 (lfuc)3 (cer)1 (13 - 14); gal-glcnac-gal globoside; (gal)4 (glc)1 (glcnac)2 (lfuc)1 (cer)1 (14); galactitol; d-glucosamine; gamma-glutamyl-beta-cyanoalanine; glycine betaine; (s)-glycerate; glycylglycine c4h8n2o3; glycylleucine; glycylproline; glycylsarcosine; oxidized glutathione; gtp c10h12n5o14p3; guanine; apoa1; chitobiose; 3-keto-beta-d-galactose; lactose-6p; galactosylglycerol; 3-ketolactose; uroporphyrinogen i(8-); gamma-glutamyl-3-aminopropiononitrile; gm4-pool; gm2-pool; gm1-pool; lithocholate; prostaglandin e3; umbelliferone; 7-hydroxy-2h-1-benzopyran-2-one; l-histidine; hypoxanthine; iodide; l-iduronate; idp c10h11n4o11p2; l-isoleucine; imp c10h11n4o8p; indole 3 acetate c10h8no2; keratan sulfate i; (r)-lactate; l-cystine; leukotriene b4(1-); leukotriene c4 er; leucylleucine; limnen c; Linoleic Acid; lysophosphatidylcholine.
Boundary reactions, extracellular space, both ways: l-lysinium(1+); maltopentaose; l-methionine; n-acetyl-beta-d-glucosaminyl-1,2-alpha-d-mannosyl-1,3-(n-acetyl-beta-d-glucosaminyl-1,2-alpha-d-mannosyl-1,6)-(n-acetyl-beta-d-glucosaminyl-1,4)-beta-d-mannosyl-1,4-n-acetyl-beta-d-glucosaminyl-r; nicotinamide; naphthalene; o2; 9-o-acetylated gd3; 9-o-acetylated gt3; hydroxide ion ho; naphthalene epoxide; oxalate; 1-alkyl 2-acteylglycerol 3-phosphocholine; peptidyl-l-lysine; perillyl alcohol; phenylacetylglycine; phytanic acid; l-prolinylglycine; 5-phospho-alpha-d-ribose 1-diphosphate; ubiquinone-10; all-trans-retinol; retinoate; d-ribose; riboflavin c17h20n4o6; pa6; (s)-3-sulfonatolactate(2-); spermidine; spermine c10h30n4; triglyceride; thiocyanate; taurochenodeoxycholate; taurodeoxycholate; l-threonine; thymine c5h6n2o2; l-thyroxine; tolbutamide c; triiodothyronine; l-tryptophan; ump c9h11n2o9p; uracil; urate c5h4n4o3; Uridine 5'-triphosphate; l-valine; calciol; (+)-vitamin d3; omega hydroxy dodecanoate (n-c12:0); omega hydroxy tetradecanoate (n-c14:0); cholesterol ester; choline c5h14no; cholate c; 1-timnodnoyl-cholesterol, cholesterol-ester (20:5, delta 5,8,11,14,17); 1-gamma-linolenoyl-cholesterol, cholesterol-ester (18:3, delta 6, 9, 12); 7alpha,12alpha-dihydroxycholest-4-en-3-one; 17alpha-hydroxyprogesterone; 5alpha-androstane-3,17-dione; androst-4-ene-3,17-dione; n(1)-acetylspermidine; 2-hydroxyestradiol-17beta; cholic acid-24glucuronide, ca-24g; chenodeoxycholic acid-24glucuronide, cdca-24g; 5-s-glutathionyl-dopamine; 21-hydroxyallopregnanolone; (+-)-5-hydroxy-6e,8z,11z,14z,17z-eicosapentaenoic acid; 18r-hydroxy-5z,8z,11z,14z,16e-eicosapentaenoic acid; deoxycholic acid-3glucuronide, cda-3g; hyocholic acid-24glucuronide, hca-24g; hyocholic acid-6glucuronide, hca-6g; hyodeoxycholic acid-24glucuronide, hdca-24g; hyodeoxycholic acid-6glucuronide, hdca-6g; n-acetyl-d-galactosamine; hdl (high-density lipoprotein); hdl-remnant (high-density lipoprotein); pregnenolone sulfate; 7z,10z-hexadecadienoic acid; 3-hydroxy butyryl carnitine; 3-hydroxydodecanoylcarnitine; 3-hydroxydecanoylcarnitine; 3-hydroxyhexadecanoylcarnitine; 3-hydroxy-tetradecanoyl carnitine; tiglyl carnitine; (e)-2-methylbut-2-enoyl carnitin; isovaleryl carnitine; (z,z,z)-7,10,13-hexadecatrienoic acid; trans-delta-2-heptadecanoic acid; trans,cis,cis-2,11,14-eicosatrienoic acid.

Subsystem: EXTRACELLULAR EXCHANGE